L_lactis_310 (DriesClose/Validation-PaRMMoSaHN): L-lysine biosynthesis V
Organism: an organism or community that the file does not name
6 reactions and 4 genes.

- H+ + CoA + Homocitrate <=> H2O + 2-Oxoglutarate + Acetyl-CoA in the cytosol. acetyl-CoA:2-oxoglutarate C-acetyltransferase (thioester-hydrolysing, carboxymethyl forming) (EC 2.3.3.14, 4.1.3.21), no gene assigned.
- 2-Oxoglutarate + L-2-Aminoadipate <=> L-Glutamate + 2-Oxoadipate in the cytosol. L-2-Aminoadipate:2-oxoglutarate aminotransferase (EC 2.6.1.39), encoded by MAHDIM_00625 or MAHDIM_10410.
- NAD + Isocitrate => CO2 + NADH + 2-Oxoglutarate in the cytosol. Isocitrate:NAD+ oxidoreductase (decarboxylating) (EC 1.1.1.87, 1.1.1.286), encoded by MAHDIM_03780 or MAHDIM_06870.
- NAD + Homoisocitrate => CO2 + NADH + 2-Oxoadipate in the cytosol. (1R,2S)-1-hydroxybutane-1,2,4-tricarboxylate:NAD+ oxidoreductase (decarboxylating) (EC 1.1.1.87, 1.1.1.286), encoded by MAHDIM_03780 or MAHDIM_06870.
- NAD + D-threo-Isocitric acid => CO2 + NADH + 2-Oxoglutarate in the cytosol. Isocitrate:NAD+ oxidoreductase (decarboxylating) (EC 1.1.1.87, 1.1.1.286), encoded by MAHDIM_03780 or MAHDIM_06870.
- NAD + D-erythro-Isocitric acid => CO2 + NADH + 2-Oxoglutarate in the cytosol. Isocitrate:NAD+ oxidoreductase (decarboxylating) (EC 1.1.1.87, 1.1.1.286), encoded by MAHDIM_03780 or MAHDIM_06870.

Genes: MAHDIM_03780, MAHDIM_06870, MAHDIM_00625, MAHDIM_10410